One subsystem of AGORA2 Salmonella enterica subsp enterica serovar Heidelberg str 41563, a genome-scale metabolic model of Salmonella enterica subsp enterica serovar Heidelberg str 41563, version 2.01: 12 reactions and 13 genes.

1. D-2,3-Dikety 4-deoxy-epi-inisitol dehydratase, EC 3.7.1.22
   D-2,3-Diketo 4-deoxy-epi-inositol + H2O -> 5-Deoxy glucuronic acid + H+  (cytosol)
   Genes: SEEH1563_RS38085

2. 1-Phosphatidyl-1D-Myo-Inositol-3, 4-Bisphosphate 4-Phosphohydrolase, EC 3.1.3.66
   H2O + 1-phosphatidyl-1D-myo-inositol 3,4-bisphosphate(5-) -> 1-phosphatidyl-1D-myo-inositol 3-phosphate(3-) + phosphate  (cytosol)
   Genes: SEEH1563_RS28225

3. Phosphatidylinositol-3, 4, 5-Trisphosphate 3-Phosphatase, EC 3.1.3.67
   H2O + 1-phosphatidyl-1D-myo-inositol 3,4-bisphosphate(5-) -> 1-phosphatidyl-1D-myo-inositol 4-phosphate(3-) + phosphate  (cytosol)
   Genes: WP_000106854.1

4. ATP:1-phosphatidyl-1D-myo-inositol-4-phosphate 5-phosphotransferase
   ATP + 1-phosphatidyl-1D-myo-inositol 4-phosphate(3-) <-> ADP + H+ + phosphatidylinositol 4,5-bisphosphate  (cytosol)
   Genes: WP_000818621.1 or WP_000983570.1

5. Phosphatidylinositol-3,4,5-trisphosphate 3-phosphohydrolase
   H2O + 1-phosphatidyl-1D-myo-inositol 3,4,5-trisphosphate(7-) <-> phosphatidylinositol 4,5-bisphosphate + phosphate  (cytosol)
   Genes: WP_000948786.1

6. Inositol-1, 3-Bisphosphate 3-Phosphatase, EC 3.1.3.64
   H2O + 1D-myo-Inositol 1,3-bisphosphate -> 1D-myo-inositol 1-phosphate(2-) + phosphate  (cytosol)
   Genes: WP_000106854.1

7. Myo-Inositol 1-Phosphatase, EC 3.1.3.25
   H2O + 1D-myo-inositol 1-phosphate(2-) -> myo-inositol + phosphate  (cytosol)
   Genes: SEEH1563_RS36740

8. Inositol-1, 4, 5-Trisphosphate 3-Kinase
   ATP + 1D-myo-inositol 1,4,5-trisphosphate(6-) -> ADP + H+ + 1D-myo-inositol 1,3,4,5-tetrakisphosphate(8-)  (cytosol)
   Genes: SEEH1563_RS30200 or WP_000561682.1

9. Inositol-3, 4-Bisphosphate 4-Phosphatase, EC 3.1.3.66
   H2O + 1D-myo-Inositol 3,4-bisphosphate -> 1D-myo-inositol 3-phosphate(2-) + phosphate  (cytosol)
   Genes: SEEH1563_RS28225

10. Myo-Inositol 3-Phosphatase, EC 3.1.3.25
   H2O + 1D-myo-inositol 3-phosphate(2-) -> myo-inositol + phosphate  (cytosol)
   Genes: SEEH1563_RS36740

11. Myo-Inositol 4-Phosphatase, EC 3.1.3.25
   H2O + 1D-myo-inositol 4-phosphate(2-) -> myo-inositol + phosphate  (cytosol)
   Genes: SEEH1563_RS36740

12. myo-Inositol-hexakisphosphate 6-phosphohydrolase
   H2O + myo-inositol hexakisphosphate(12-) <-> myo-inositol 1,3,4,5,6-pentakisphosphate(10-) + phosphate  (cytosol)
   Genes: WP_001132983.1 or SEEH1563_RS48670 or SEEH1563_RS30485 or SEEH1563_RS46480

Genes: SEEH1563_RS38085, SEEH1563_RS28225, WP_000106854.1, SEEH1563_RS30200, WP_000561682.1, SEEH1563_RS36740, WP_001132983.1, SEEH1563_RS48670, SEEH1563_RS30485, SEEH1563_RS46480, WP_000948786.1, WP_000818621.1, WP_000983570.1

Subsystem: Inositol phosphate metabolism